# Microbial metabolism in diverse environments - Pandoraea sp. NE5 (part 3 of 3)
KEGG pathway pann01120
Organism: Pandoraea sp. NE5 (Prokaryotes > Bacteria > Betaproteobacteria > Pandoraea)
Derived from the reference map by orthology, which does not show that the pathway is active here.

## Further reactions
- beta-D-Glucose <=> D-Glucono-1,5-lactone. beta-D-Glucose + NADP+ <=> D-Glucono-1,5-lactone + NADPH + H+ (R01521, EC 1.1.1.47). Catalysed by glucose 1-dehydrogenase: PanNE5_29080.
- beta-D-Glucose <=> beta-D-Glucose 6-phosphate. ATP + beta-D-Glucose <=> ADP + beta-D-Glucose 6-phosphate (R01600, EC 2.7.1.2). Catalysed by glucokinase: glk (PanNE5_03970).
- alpha-D-Glucose <=> alpha-D-Glucose 6-phosphate. ATP + alpha-D-Glucose <=> ADP + alpha-D-Glucose 6-phosphate (R01786, EC 2.7.1.2). Catalysed by glucokinase: glk.
- D-Glucose 1-phosphate <=> alpha-D-Glucose 6-phosphate (R00959, EC 5.4.2.2). Catalysed by phosphomannomutase / phosphoglucomutase: pgm (PanNE5_21360).
- Butanal <=> Butanoyl-CoA. Butanal + CoA + NAD+ <=> Butanoyl-CoA + NADH + H+ (R01172, EC 1.2.1.10). Catalysed by acetaldehyde dehydrogenase: mhpF.
- Butanoyl-CoA <=> Crotonoyl-CoA. Butanoyl-CoA + NAD+ <=> Crotonoyl-CoA + NADH + H+ (R01171, EC 1.3.1.44). Catalysed by enoyl-[acyl-carrier protein] reductase / trans-2-enoyl-CoA reductase (NAD+): fabV (PanNE5_27100).
- Benzoyl phosphate <=> Benzoate. Benzoyl phosphate + H2O <=> Benzoate + Orthophosphate (R01421, EC 3.6.1.7). Catalysed by acylphosphatase: PanNE5_19060, PanNE5_34950.
- Pyridoxamine <=> Pyridoxal. Pyridoxamine + H2O + Oxygen <=> Pyridoxal + Ammonia + Hydrogen peroxide (R01710, EC 1.4.3.5). Catalysed by pyridoxamine 5'-phosphate oxidase: pdxH (PanNE5_27130).
- Pyridoxine <=> Pyridoxal. Pyridoxine + Oxygen <=> Pyridoxal + Hydrogen peroxide (R01711, EC 1.4.3.5). Catalysed by pyridoxamine 5'-phosphate oxidase: pdxH.
- L-Homoserine <=> O-Phospho-L-homoserine. ATP + L-Homoserine <=> ADP + O-Phospho-L-homoserine (R01771, EC 2.7.1.39). Catalysed by homoserine kinase type II: thrB (PanNE5_30160).
- O-Phospho-L-homoserine <=> L-Threonine. O-Phospho-L-homoserine + H2O <=> L-Threonine + Orthophosphate (R01466, EC 4.2.3.1). Catalysed by threonine synthase: PanNE5_08910, thrC (PanNE5_39550).
- L-Threonine <=> Glycine. L-Threonine <=> Glycine + Acetaldehyde (R00751, EC 4.1.2.48). Catalysed by threonine aldolase: ltaE (PanNE5_30080).
- L-Homoserine <=> L-Aspartate 4-semialdehyde. L-Homoserine + NAD+ <=> L-Aspartate 4-semialdehyde + NADH + H+ (R01773, EC 1.1.1.3). Catalysed by homoserine dehydrogenase: hom (PanNE5_39560).
- L-Homoserine <=> L-Aspartate 4-semialdehyde. L-Homoserine + NADP+ <=> L-Aspartate 4-semialdehyde + NADPH + H+ (R01775, EC 1.1.1.3). Catalysed by homoserine dehydrogenase: hom.
- L-Homoserine <=> O-Succinyl-L-homoserine. Succinyl-CoA + L-Homoserine <=> CoA + O-Succinyl-L-homoserine (R01777, EC 2.3.1.46). Catalysed by homoserine O-acetyltransferase/O-succinyltransferase: metX (PanNE5_11330).
- 2,4-Diketo-3-deoxy-L-fuconate <=> (S)-Lactate. 2,4-Diketo-3-deoxy-L-fuconate + H2O <=> (S)-Lactate + Pyruvate (R10691, EC 3.7.1.26). Catalysed by 2,4-didehydro-3-deoxy-L-rhamnonate hydrolase: PanNE5_35940, PanNE5_40220.
- epsilon-Caprolactone <=> 6-Hydroxyhexanoic acid. epsilon-Caprolactone + H2O <=> 6-Hydroxyhexanoic acid (R03751, EC 3.1.1.17). Catalysed by gluconolactonase: PanNE5_23110, PanNE5_30590.
- N-Succinyl-LL-2,6-diaminoheptanedioate <=> LL-2,6-Diaminoheptanedioate. N-Succinyl-LL-2,6-diaminoheptanedioate + H2O <=> Succinate + LL-2,6-Diaminoheptanedioate (R02734, EC 3.5.1.18). Catalysed by succinyl-diaminopimelate desuccinylase: dapE (PanNE5_39260).
- LL-2,6-Diaminoheptanedioate <=> meso-2,6-Diaminoheptanedioate (R02735, EC 5.1.1.7). Catalysed by diaminopimelate epimerase: dapF (PanNE5_11740).
- meso-2,6-Diaminoheptanedioate <=> L-Lysine. meso-2,6-Diaminoheptanedioate <=> L-Lysine + CO2 (R00451, EC 4.1.1.20). Catalysed by diaminopimelate decarboxylase: lysA (PanNE5_17900).
- 4-Hydroxy-3-methoxy-benzaldehyde <=> Vanillate. 4-Hydroxy-3-methoxy-benzaldehyde + NAD+ + H2O <=> Vanillate + NADH + H+ (R05699, EC 1.2.1.67). Catalysed by vanillin dehydrogenase: PanNE5_04660.
- Vanillate <=> 3,4-Dihydroxybenzoate. Vanillate + Oxygen + NADH + H+ <=> 3,4-Dihydroxybenzoate + NAD+ + H2O + Formaldehyde (R05274, EC 1.14.13.82). Catalysed by vanillate monooxygenase: PanNE5_11510; vanillate monooxygenase ferredoxin subunit: vanB (PanNE5_11520).
- 2-Carboxy-2,5-dihydro-5-oxofuran-2-acetate <=> 3-Carboxy-cis,cis-muconate (R03307, EC 5.5.1.2). Catalysed by 3-carboxy-cis,cis-muconate cycloisomerase: PanNE5_04590.
- 2-Carboxy-2,5-dihydro-5-oxofuran-2-acetate <=> 2-Oxo-2,3-dihydrofuran-5-acetate. 2-Carboxy-2,5-dihydro-5-oxofuran-2-acetate <=> 2-Oxo-2,3-dihydrofuran-5-acetate + CO2 (R03470, EC 4.1.1.44). Catalysed by 4-carboxymuconolactone decarboxylase: PanNE5_04580.
- 3-Hydroxy-3-(4-methylpent-3-en-1-yl)glutaryl-CoA <=> 7-Methyl-3-oxo-6-octenoyl-CoA. 3-Hydroxy-3-(4-methylpent-3-en-1-yl)glutaryl-CoA <=> 7-Methyl-3-oxo-6-octenoyl-CoA + Acetate (R08090, EC 4.1.3.4). Catalysed by hydroxymethylglutaryl-CoA lyase: hmgCl (PanNE5_00180), PanNE5_09990.
- 7-Methyl-3-oxo-6-octenoyl-CoA <=> 5-Methylhex-4-enoyl-CoA + Acetyl-CoA. 7-Methyl-3-oxo-6-octenoyl-CoA + CoA <=> 5-Methylhex-4-enoyl-CoA + Acetyl-CoA (R08091, EC 2.3.1.16). Catalysed by acetyl-CoA acyltransferase: PanNE5_05990.
- (2E)-5-Methylhexa-2,4-dienoyl-CoA <=> 3-Hydroxy-5-methylhex-4-enoyl-CoA. (2E)-5-Methylhexa-2,4-dienoyl-CoA + H2O <=> 3-Hydroxy-5-methylhex-4-enoyl-CoA (R08093, EC 4.2.1.17). Catalysed by enoyl-CoA hydratase: paaF.
- 5-Methyl-3-oxo-4-hexenoyl-CoA <=> 3-Methylcrotonyl-CoA. 5-Methyl-3-oxo-4-hexenoyl-CoA + CoA <=> 3-Methylcrotonyl-CoA + Acetyl-CoA (R08095, EC 2.3.1.16). Catalysed by acetyl-CoA acyltransferase: PanNE5_05990.
- (S)-4-Hydroxymandelate <=> 4-Hydroxyphenylglyoxylate. (S)-4-Hydroxymandelate + Acceptor <=> 4-Hydroxyphenylglyoxylate + Reduced acceptor (R04160, EC 1.1.99.31). Catalysed by (S)-mandelate dehydrogenase: lldD_1 (PanNE5_01730).
- 4-Hydroxyphenylglyoxylate <=> 4-Hydroxybenzaldehyde. 4-Hydroxyphenylglyoxylate <=> 4-Hydroxybenzaldehyde + CO2 (R02672, EC 4.1.1.7). Catalysed by benzoylformate decarboxylase: mdlC (PanNE5_11550).
- Chloranil <=> Tetrachlorohydroquinone. Tetrachlorohydroquinone + NAD+ <=> Chloranil + NADH + H+ (R11585, EC 1.1.1.404). Catalysed by tetrachlorobenzoquinone reductase: PanNE5_03720.
- 2-Aminoethylphosphonate <=> Phosphonoacetaldehyde. 2-Aminoethylphosphonate + Pyruvate <=> Phosphonoacetaldehyde + L-Alanine (R04152, EC 2.6.1.37). Catalysed by 2-aminoethylphosphonate-pyruvate transaminase: phnW_1 (PanNE5_00520), phnW_2 (PanNE5_08240).
- O-Phospho-L-serine <=> 3-Phosphonooxypyruvate. O-Phospho-L-serine + 2-Oxoglutarate <=> 3-Phosphonooxypyruvate + L-Glutamate (R04173, EC 2.6.1.52). Catalysed by phosphoserine aminotransferase: serC-1 (PanNE5_02540).
- 2,3,4,5-Tetrahydrodipicolinate <=> (2S,4S)-4-Hydroxy-2,3,4,5-tetrahydrodipicolinate. 2,3,4,5-Tetrahydrodipicolinate + NAD+ + H2O <=> (2S,4S)-4-Hydroxy-2,3,4,5-tetrahydrodipicolinate + NADH + H+ (R04198, EC 1.17.1.8). Catalysed by 4-hydroxy-tetrahydrodipicolinate reductase: dapB (PanNE5_20470).
- 2,3,4,5-Tetrahydrodipicolinate <=> (2S,4S)-4-Hydroxy-2,3,4,5-tetrahydrodipicolinate. 2,3,4,5-Tetrahydrodipicolinate + NADP+ + H2O <=> (2S,4S)-4-Hydroxy-2,3,4,5-tetrahydrodipicolinate + NADPH + H+ (R04199, EC 1.17.1.8). Catalysed by 4-hydroxy-tetrahydrodipicolinate reductase: dapB.
- 3-Chloro-cis,cis-muconate <=> Protoanemonin. 3-Chloro-cis,cis-muconate <=> Protoanemonin + Hydrochloric acid + CO2 (R05390, EC 5.5.1.1). Catalysed by muconate cycloisomerase: catB.
- Protoanemonin <=> cis-Acetylacrylate. Protoanemonin + H2O <=> cis-Acetylacrylate (R05510, EC 3.1.1.45). Catalysed by carboxymethylenebutenolidase: PanNE5_30220.
- 2,3,4,5-Tetrahydrodipicolinate <=> N-Succinyl-2-L-amino-6-oxoheptanedioate. Succinyl-CoA + 2,3,4,5-Tetrahydrodipicolinate + H2O <=> CoA + N-Succinyl-2-L-amino-6-oxoheptanedioate (R04365, EC 2.3.1.117). Catalysed by 2,3,4,5-tetrahydropyridine-2,6-dicarboxylate N-succinyltransferase: dapD (PanNE5_39240).
- N-Succinyl-LL-2,6-diaminoheptanedioate <=> N-Succinyl-2-L-amino-6-oxoheptanedioate. N-Succinyl-LL-2,6-diaminoheptanedioate + 2-Oxoglutarate <=> N-Succinyl-2-L-amino-6-oxoheptanedioate + L-Glutamate (R04475, EC 2.6.1.17). Catalysed by acetylornithine/N-succinyldiaminopimelate aminotransferase: argD (PanNE5_24430); N-succinyldiaminopimelate aminotransferase: PanNE5_39230.
- (1E,3E)-4-Hydroxybuta-1,3-diene-1,2,4-tricarboxylate <=> (1E)-4-Oxobut-1-ene-1,2,4-tricarboxylate. (1E)-4-Oxobut-1-ene-1,2,4-tricarboxylate <=> (1E,3E)-4-Hydroxybuta-1,3-diene-1,2,4-tricarboxylate (R07839, EC 5.3.2.8). Catalysed by 4-oxalomesaconate tautomerase: fldA (PanNE5_11390).
- cis-4-Carboxymethylenebut-2-en-4-olide <=> 2-Maleylacetate. cis-4-Carboxymethylenebut-2-en-4-olide + H2O <=> 2-Maleylacetate (R03893, EC 3.1.1.45). Catalysed by carboxymethylenebutenolidase: PanNE5_30220.
- Chloroacetaldehyde <=> Chloroacetic acid. Chloroacetaldehyde + NAD+ + H2O <=> Chloroacetic acid + NADH + H+ (R05286, EC 1.2.1.3). Catalysed by aldehyde dehydrogenase (NAD+): PanNE5_00890, PanNE5_01810, PanNE5_27970, PanNE5_37000, aldA.
- Chloroacetic acid <=> Glycolate. Chloroacetic acid + H2O <=> Glycolate + Hydrochloric acid (R05287, EC 3.8.1.2). Catalysed by 2-haloacid dehalogenase: PanNE5_00900, dheII (PanNE5_39420).
- 4-Methylmuconolactone <=> 3-Methyl-cis,cis-hexadienedioate (R05300, EC 5.5.1.1). Catalysed by muconate cycloisomerase: catB.
- trans-3-Chloro-2-propene-1-ol <=> trans-3-Chloroallyl aldehyde. trans-3-Chloro-2-propene-1-ol + NAD+ <=> trans-3-Chloroallyl aldehyde + NADH + H+ (R05233, EC 1.1.1.1). Catalysed by S-(hydroxymethyl)glutathione dehydrogenase / alcohol dehydrogenase: PanNE5_21790; alcohol dehydrogenase, propanol-preferring: PanNE5_36460.
- trans-3-Chloroallyl aldehyde <=> trans-3-Chloroacrylic acid. trans-3-Chloroallyl aldehyde + H2O <=> trans-3-Chloroacrylic acid + 2 H+ (R05237, EC 1.2.1.3). Catalysed by aldehyde dehydrogenase (NAD+): PanNE5_00890, PanNE5_01810, PanNE5_27970, PanNE5_37000, aldA.
- cis-3-Chloro-2-propene-1-ol <=> cis-3-Chloroallyl aldehyde. cis-3-Chloro-2-propene-1-ol + NAD+ <=> cis-3-Chloroallyl aldehyde + NADH + H+ (R05234, EC 1.1.1.1). Catalysed by S-(hydroxymethyl)glutathione dehydrogenase / alcohol dehydrogenase: PanNE5_21790; alcohol dehydrogenase, propanol-preferring: PanNE5_36460.
- cis-3-Chloroallyl aldehyde <=> cis-3-Chloroacrylic acid. cis-3-Chloroallyl aldehyde + H2O <=> cis-3-Chloroacrylic acid + 2 H+ (R05238, EC 1.2.1.3). Catalysed by aldehyde dehydrogenase (NAD+): PanNE5_00890, PanNE5_01810, PanNE5_27970, PanNE5_37000, aldA.
- 4-Hydroxyphthalate <=> 3-Hydroxybenzoate. 4-Hydroxyphthalate <=> 3-Hydroxybenzoate + CO2 (R05375, EC 4.1.1.55). Catalysed by 4,5-dihydroxyphthalate decarboxylase: PanNE5_13540.
- Fluorene <=> Fluoren-9-ol. Fluorene + Oxygen + NADH + H+ <=> Fluoren-9-ol + NAD+ + H2O (R05422, EC 1.14.12.12, 1.14.12.-). Catalysed by naphthalene 1,2-dioxygenase ferredoxin component: ndoA; naphthalene 1,2-dioxygenase ferredoxin reductase component: PanNE5_24090.
- Fluorene <=> (+)-(3S,4R)-cis-3,4-Dihydroxy-3,4-dihydrofluorene. Fluorene + Oxygen + NADH + H+ <=> (+)-(3S,4R)-cis-3,4-Dihydroxy-3,4-dihydrofluorene + NAD+ (R05423, EC 1.14.12.12). Catalysed by naphthalene 1,2-dioxygenase ferredoxin component: ndoA; naphthalene 1,2-dioxygenase ferredoxin reductase component: PanNE5_24090.
- Ethylbenzene <=> Styrene. Ethylbenzene <=> Styrene + 2 H+ (R05424, EC 1.14.12.12). Catalysed by naphthalene 1,2-dioxygenase ferredoxin component: ndoA; naphthalene 1,2-dioxygenase ferredoxin reductase component: PanNE5_24090.
- Ethylbenzene <=> (S)-1-Phenylethanol. Ethylbenzene + Oxygen + NADH + H+ <=> (S)-1-Phenylethanol + NAD+ + H2O (R05425, EC 1.14.12.12). Catalysed by naphthalene 1,2-dioxygenase ferredoxin component: ndoA; naphthalene 1,2-dioxygenase ferredoxin reductase component: PanNE5_24090.
- Acetophenone <=> 2-Hydroxyacetophenone. 2 Acetophenone + Oxygen <=> 2 2-Hydroxyacetophenone (R05427, EC 1.14.12.12). Catalysed by naphthalene 1,2-dioxygenase ferredoxin component: ndoA; naphthalene 1,2-dioxygenase ferredoxin reductase component: PanNE5_24090.
- Benzoylacetyl-CoA <=> Benzoyl-CoA. Benzoylacetyl-CoA + CoA <=> Benzoyl-CoA + Acetyl-CoA (R05506, EC 2.3.1.16). Catalysed by acetyl-CoA acyltransferase: PanNE5_05990.
- (S)-1-Phenylethanol <=> Acetophenone. (S)-1-Phenylethanol + Oxygen + NADH + H+ <=> Acetophenone + NAD+ + 2 H2O (R05426, EC 1.14.12.12). Catalysed by naphthalene 1,2-dioxygenase ferredoxin component: ndoA; naphthalene 1,2-dioxygenase ferredoxin reductase component: PanNE5_24090.
- 3-(2,3-Dihydroxyphenyl)propanoate <=> 2-Hydroxy-6-oxonona-2,4-diene-1,9-dioate. 3-(2,3-Dihydroxyphenyl)propanoate + Oxygen <=> 2-Hydroxy-6-oxonona-2,4-diene-1,9-dioate (R04376, EC 1.13.11.16). Catalysed by 2,3-dihydroxyphenylpropionate 1,2-dioxygenase: mhpB_1, mhpB_2.
- 3-(3-Hydroxyphenyl)propanoic acid <=> 3-(2,3-Dihydroxyphenyl)propanoate. 3-(3-Hydroxyphenyl)propanoic acid + Oxygen + NADH + H+ <=> 3-(2,3-Dihydroxyphenyl)propanoate + H2O + NAD+ (R06786, EC 1.14.13.127). Catalysed by 3-(3-hydroxy-phenyl)propionate hydroxylase: mhpA_1, PanNE5_07220, PanNE5_07960, PanNE5_10350, mhpA_2, mhpA_3, mhpA_4.
- Phenylpropanoate <=> cis-3-(Carboxy-ethyl)-3,5-cyclo-hexadiene-1,2-diol. Phenylpropanoate + Oxygen + NADH + H+ <=> cis-3-(Carboxy-ethyl)-3,5-cyclo-hexadiene-1,2-diol + NAD+ (R06782, EC 1.14.12.19). Catalysed by 3-phenylpropionate/trans-cinnamate dioxygenase ferredoxin reductase component: PanNE5_35450; 3-phenylpropionate/trans-cinnamate dioxygenase ferredoxin component: PanNE5_13770.
- 4-Chlorocatechol <=> 3-Chloro-cis,cis-muconate. 4-Chlorocatechol + Oxygen <=> 3-Chloro-cis,cis-muconate (R04258, EC 1.13.11.1). Catalysed by catechol 1,2-dioxygenase: catA.
- cis-2-Chloro-4-carboxymethylenebut-2-en-1,4-olide <=> 2-Chloromaleylacetate. cis-2-Chloro-4-carboxymethylenebut-2-en-1,4-olide + H2O <=> 2-Chloromaleylacetate (R05511, EC 3.1.1.45). Catalysed by carboxymethylenebutenolidase: PanNE5_30220.
- trans-4-Carboxymethylenebut-2-en-4-olide <=> 2-Maleylacetate. trans-4-Carboxymethylenebut-2-en-4-olide + H2O <=> 2-Maleylacetate (R06838, EC 3.1.1.45). Catalysed by carboxymethylenebutenolidase: PanNE5_30220.
- Urea-1-carboxylate <=> CO2. Urea-1-carboxylate + H2O <=> 2 CO2 + 2 Ammonia (R00005, EC 3.5.1.54). Catalysed by allophanate hydrolase: PanNE5_26110.
- Biuret <=> Urea-1-carboxylate. Biuret + H2O <=> Urea-1-carboxylate + Ammonia (R05563, EC 3.5.1.84). Catalysed by biuret amidohydrolase: PanNE5_26150.
- Ferulate <=> Feruloyl-CoA. Ferulate + CoA + ATP <=> Feruloyl-CoA + Products of ATP breakdown (R05744, EC 6.2.1.34). Catalysed by trans-feruloyl-CoA synthase: PanNE5_04650, PanNE5_35750.
- 2,5-Dichloro-carboxymethylenebut-2-en-4-olide <=> 2,5-Dichloro-4-oxohex-2-enedioate. 2,5-Dichloro-carboxymethylenebut-2-en-4-olide + H2O <=> 2,5-Dichloro-4-oxohex-2-enedioate (R06835, EC 3.1.1.45). Catalysed by carboxymethylenebutenolidase: PanNE5_30220.
- 4'-Hydroxyacetophenone <=> 4-Hydroxyphenyl acetate. 4'-Hydroxyacetophenone + NADPH + H+ + Oxygen <=> 4-Hydroxyphenyl acetate + NADP+ + H2O (R06892, EC 1.14.13.84). Catalysed by 4-hydroxyacetophenone monooxygenase: PanNE5_18610.
- 2-Naphthoic acid <=> 1-Hydroxy-2-naphthoate. 2-Naphthoic acid + FADH2 + Oxygen <=> 1-Hydroxy-2-naphthoate + FAD + H2O (R06902). Catalysed by 2-naphthoate monooxygenase: PanNE5_26990.
- 1-Methylnaphthalene <=> cis-1,2-Dihydroxy-1,2-dihydro-8-methylnaphthalene. 1-Methylnaphthalene + Oxygen + NADH + H+ <=> cis-1,2-Dihydroxy-1,2-dihydro-8-methylnaphthalene + NAD+ (R06909, EC 1.14.12.12). Catalysed by naphthalene 1,2-dioxygenase ferredoxin component: ndoA; naphthalene 1,2-dioxygenase ferredoxin reductase component: PanNE5_24090.
- 1-Hydroxymethylnaphthalene <=> 1-Naphthaldehyde. 1-Hydroxymethylnaphthalene + NAD+ <=> 1-Naphthaldehyde + NADH + H+ (R06917, EC 1.1.1.1). Catalysed by S-(hydroxymethyl)glutathione dehydrogenase / alcohol dehydrogenase: PanNE5_21790; alcohol dehydrogenase, propanol-preferring: PanNE5_36460.
- (2-Naphthyl)methanol <=> 2-Naphthaldehyde. (2-Naphthyl)methanol + NAD+ <=> 2-Naphthaldehyde + NADH + H+ (R06927, EC 1.1.1.1). Catalysed by S-(hydroxymethyl)glutathione dehydrogenase / alcohol dehydrogenase: PanNE5_21790; alcohol dehydrogenase, propanol-preferring: PanNE5_36460.
- (2-Naphthyl)methanol <=> cis-1,2-Dihydroxy-1,2-dihydro-7-hydroxymethylnaphthalene. (2-Naphthyl)methanol + Oxygen + NADH + H+ <=> cis-1,2-Dihydroxy-1,2-dihydro-7-hydroxymethylnaphthalene + NAD+ (R06930, EC 1.14.12.12). Catalysed by naphthalene 1,2-dioxygenase ferredoxin component: ndoA; naphthalene 1,2-dioxygenase ferredoxin reductase component: PanNE5_24090.
- 2-Methylnaphthalene <=> cis-1,2-Dihydroxy-1,2-dihydro-7-methylnaphthalene. 2-Methylnaphthalene + Oxygen + NADH + H+ <=> cis-1,2-Dihydroxy-1,2-dihydro-7-methylnaphthalene + NAD+ (R06937, EC 1.14.12.12). Catalysed by naphthalene 1,2-dioxygenase ferredoxin component: ndoA; naphthalene 1,2-dioxygenase ferredoxin reductase component: PanNE5_24090.
- 2-Phenylacetamide <=> Phenylacetic acid. 2-Phenylacetamide + H2O <=> Phenylacetic acid + Ammonia (R02540, EC 3.5.1.4). Catalysed by amidase: amiE, PanNE5_15770, PanNE5_27280.
- (S)-Mandelate <=> alpha-Oxo-benzeneacetic acid. (S)-Mandelate + FMN <=> alpha-Oxo-benzeneacetic acid + Reduced FMN (R07664, EC 1.1.99.31). Catalysed by (S)-mandelate dehydrogenase: lldD_1.
- alpha-Oxo-benzeneacetic acid <=> Benzaldehyde. alpha-Oxo-benzeneacetic acid <=> Benzaldehyde + CO2 (R01764, EC 4.1.1.7). Catalysed by benzoylformate decarboxylase: mdlC.
- Anthracene <=> Anthracene-cis-1,2-dihydrodiol. Anthracene + Oxygen + NADH + H+ <=> Anthracene-cis-1,2-dihydrodiol + NAD+ (R07704, EC 1.14.12.12). Catalysed by naphthalene 1,2-dioxygenase ferredoxin component: ndoA; naphthalene 1,2-dioxygenase ferredoxin reductase component: PanNE5_24090.
- Nitrobenzene <=> Catechol. Nitrobenzene + Oxygen + NADH + H+ <=> Catechol + Nitrite + NAD+ (R07706, EC 1.14.12.23). Catalysed by naphthalene 1,2-dioxygenase ferredoxin component: ndoA; naphthalene 1,2-dioxygenase ferredoxin reductase component: PanNE5_24090.
- Thiobenzamide <=> Thiobenzamide S-oxide. Thiobenzamide + Oxygen + NADPH + H+ <=> Thiobenzamide S-oxide + NADP+ + H2O (R07836, EC 1.14.13.-). Catalysed by monooxygenase: PanNE5_40640.
- Thiobenzamide S-oxide <=> Thiobenzamide S,S-dioxide. Thiobenzamide S-oxide + NADPH + H+ + Oxygen <=> Thiobenzamide S,S-dioxide + NADP+ + H2O (R07837, EC 1.14.13.-). Catalysed by monooxygenase: PanNE5_40640.
- Benzamide <=> Benzoate. Benzamide + H2O <=> Benzoate + Ammonia (R05590, EC 3.5.1.4). Catalysed by amidase: amiE, PanNE5_15770, PanNE5_27280.
- Trinitrotoluene <=> 4-Hydroxylamino-2,6-dinitrotoluene. Trinitrotoluene + 2 NADPH + 2 H+ <=> 4-Hydroxylamino-2,6-dinitrotoluene + 2 NADP+ + H2O (R08014, EC 1.-.-.-). Catalysed by N-ethylmaleimide reductase: PanNE5_13640, PanNE5_20970.
- Trinitrotoluene <=> 4-Hydroxylamino-2,6-dinitrotoluene. Trinitrotoluene + 2 NADH + 2 H+ <=> 4-Hydroxylamino-2,6-dinitrotoluene + 2 NAD+ + H2O (R08017, EC 1.-.-.-). Catalysed by N-ethylmaleimide reductase: PanNE5_13640, PanNE5_20970.
- Trinitrotoluene <=> 2-Hydroxylamino-4,6-dinitrotoluene. Trinitrotoluene + 2 NADH + 2 H+ <=> 2-Hydroxylamino-4,6-dinitrotoluene + 2 NAD+ + H2O (R08042, EC 1.-.-.-). Catalysed by N-ethylmaleimide reductase: PanNE5_13640, PanNE5_20970.
- 2-Fluorobenzoate <=> 2-Fluorocyclohexadiene-cis,cis-1,2-diol-1-carboxylate. 2-Fluorobenzoate + NADH + H+ + Oxygen <=> 2-Fluorocyclohexadiene-cis,cis-1,2-diol-1-carboxylate + NAD+ (R08100, EC 1.14.12.10). Catalysed by benzoate/toluate 1,2-dioxygenase subunit alpha: PanNE5_25510; benzoate/toluate 1,2-dioxygenase subunit beta: PanNE5_25520; benzoate/toluate 1,2-dioxygenase reductase component: xylZ.
- 2-Fluorobenzoate <=> 6-Fluorocyclohexadiene-cis,cis-1,2-diol-1-carboxylate. 2-Fluorobenzoate + NADH + H+ + Oxygen <=> 6-Fluorocyclohexadiene-cis,cis-1,2-diol-1-carboxylate + NAD+ (R08101, EC 1.14.12.10). Catalysed by benzoate/toluate 1,2-dioxygenase subunit alpha: PanNE5_25510; benzoate/toluate 1,2-dioxygenase subunit beta: PanNE5_25520; benzoate/toluate 1,2-dioxygenase reductase component: xylZ.
- 3-Fluorocatechol <=> 2-Fluoro-cis,cis-muconate. 3-Fluorocatechol + Oxygen <=> 2-Fluoro-cis,cis-muconate (R08114, EC 1.13.11.1). Catalysed by catechol 1,2-dioxygenase: catA.
- 5-Fluoromuconolactone <=> 2-Maleylacetate. 5-Fluoromuconolactone + H2O <=> 2-Maleylacetate + Hydrofluoric acid (R08120, EC 3.1.1.45). Catalysed by carboxymethylenebutenolidase: PanNE5_30220.
- 4-Fluorocatechol <=> 3-Fluoro-cis,cis-muconate. 4-Fluorocatechol + Oxygen <=> 3-Fluoro-cis,cis-muconate (R08115, EC 1.13.11.1). Catalysed by catechol 1,2-dioxygenase: catA.
- 3-Fluoro-cis,cis-muconate <=> 4-Fluoromuconolactone (R08116, EC 5.5.1.1). Catalysed by muconate cycloisomerase: catB.
- 4-Fluoromuconolactone <=> 2-Maleylacetate. 4-Fluoromuconolactone + H2O <=> 2-Maleylacetate + Hydrofluoric acid (R08121, EC 3.1.1.45). Catalysed by carboxymethylenebutenolidase: PanNE5_30220.
- 3-Fluorobenzoate <=> 3-Fluorocyclohexadiene-cis,cis-1,2-diol-1-carboxylate. 3-Fluorobenzoate + NADH + Oxygen + H+ <=> 3-Fluorocyclohexadiene-cis,cis-1,2-diol-1-carboxylate + NAD+ (R08108, EC 1.14.12.10). Catalysed by benzoate/toluate 1,2-dioxygenase subunit alpha: PanNE5_25510; benzoate/toluate 1,2-dioxygenase subunit beta: PanNE5_25520; benzoate/toluate 1,2-dioxygenase reductase component: xylZ.
- 3-Fluorocyclohexadiene-cis,cis-1,2-diol-1-carboxylate <=> 3-Fluorocatechol. 3-Fluorocyclohexadiene-cis,cis-1,2-diol-1-carboxylate + NAD+ <=> 3-Fluorocatechol + NADH + CO2 + H+ (R08111, EC 1.3.1.25). Catalysed by dihydroxycyclohexadiene carboxylate dehydrogenase: benD.
- 3-Fluorobenzoate <=> 5-Fluorocyclohexadiene-cis,cis-1,2-diol-1-carboxylate. 3-Fluorobenzoate + NADH + H+ + Oxygen <=> 5-Fluorocyclohexadiene-cis,cis-1,2-diol-1-carboxylate + NAD+ (R08109, EC 1.14.12.10). Catalysed by benzoate/toluate 1,2-dioxygenase subunit alpha: PanNE5_25510; benzoate/toluate 1,2-dioxygenase subunit beta: PanNE5_25520; benzoate/toluate 1,2-dioxygenase reductase component: xylZ.
- 5-Fluorocyclohexadiene-cis,cis-1,2-diol-1-carboxylate <=> 4-Fluorocatechol. 5-Fluorocyclohexadiene-cis,cis-1,2-diol-1-carboxylate + NAD+ <=> 4-Fluorocatechol + NADH + CO2 + H+ (R08112, EC 1.3.1.25). Catalysed by dihydroxycyclohexadiene carboxylate dehydrogenase: benD.
- 4-Fluorobenzoate <=> 4-Fluorocyclohexadiene-cis,cis-1,2-diol-1-carboxylate. 4-Fluorobenzoate + NADH + H+ + Oxygen <=> 4-Fluorocyclohexadiene-cis,cis-1,2-diol-1-carboxylate + NAD+ (R08110, EC 1.14.12.10). Catalysed by benzoate/toluate 1,2-dioxygenase subunit alpha: PanNE5_25510; benzoate/toluate 1,2-dioxygenase subunit beta: PanNE5_25520; benzoate/toluate 1,2-dioxygenase reductase component: xylZ.
- 4-Fluorocyclohexadiene-cis,cis-1,2-diol-1-carboxylate <=> 4-Fluorocatechol. 4-Fluorocyclohexadiene-cis,cis-1,2-diol-1-carboxylate + NAD+ <=> 4-Fluorocatechol + NADH + CO2 + H+ (R08113, EC 1.3.1.25). Catalysed by dihydroxycyclohexadiene carboxylate dehydrogenase: benD.
- Tetrachlorocatechol <=> Tetrachloro-cis,cis-muconate. Tetrachlorocatechol + Oxygen <=> Tetrachloro-cis,cis-muconate (R09134, EC 1.13.11.1). Catalysed by catechol 1,2-dioxygenase: catA.
- 2,3,5-Trichlorodienelactone <=> 2,3,5-Trichloromaleylacetate. 2,3,5-Trichlorodienelactone + H2O <=> 2,3,5-Trichloromaleylacetate (R09136, EC 3.1.1.45). Catalysed by carboxymethylenebutenolidase: PanNE5_30220.
- Benzo[a]pyrene <=> Benzo[a]pyrene-cis-9,10-dihydrodiol. Benzo[a]pyrene + Oxygen + NADH + H+ <=> Benzo[a]pyrene-cis-9,10-dihydrodiol + NAD+ (R09159, EC 1.14.12.12). Catalysed by naphthalene 1,2-dioxygenase ferredoxin component: ndoA; naphthalene 1,2-dioxygenase ferredoxin reductase component: PanNE5_24090.
- 3-Chloro-2-methyldienelactone <=> 3-Chloro-2-methylmaleylacetate. 3-Chloro-2-methyldienelactone + H2O <=> 3-Chloro-2-methylmaleylacetate (R09220, EC 3.1.1.45). Catalysed by carboxymethylenebutenolidase: PanNE5_30220.
- 2-Chloro-5-methyl-cis-dienelactone <=> 2-Chloro-5-methylmaleylacetate. 2-Chloro-5-methyl-cis-dienelactone + H2O <=> 2-Chloro-5-methylmaleylacetate (R09222, EC 3.1.1.45). Catalysed by carboxymethylenebutenolidase: PanNE5_30220.
- 2,4-Dinitrotoluene <=> 4-Methyl-5-nitrocatechol. 2,4-Dinitrotoluene + NADH + Oxygen + H+ <=> 4-Methyl-5-nitrocatechol + NAD+ + Nitrite (R09233, EC 1.14.12.24). Catalysed by naphthalene 1,2-dioxygenase ferredoxin component: ndoA; naphthalene 1,2-dioxygenase ferredoxin reductase component: PanNE5_24090.
- 3,4-Didehydroadipyl-CoA semialdehyde <=> 3,4-Didehydroadipyl-CoA. 3,4-Didehydroadipyl-CoA semialdehyde + NADP+ + H2O <=> 3,4-Didehydroadipyl-CoA + NADPH + H+ (R09554, EC 1.2.1.77). Catalysed by 3,4-dehydroadipyl-CoA semialdehyde dehydrogenase: paaN (PanNE5_27830).
- Furfural <=> 2-Furoate. Furfural + H2O + Oxygen <=> 2-Furoate + Hydrogen peroxide (R10212). Catalysed by 5-(hydroxymethyl)furfural/furfural oxidase: PanNE5_37670.
- 2-Furoate <=> 2-Furoyl-CoA. ATP + 2-Furoate + CoA <=> AMP + Diphosphate + 2-Furoyl-CoA (R02986, EC 6.2.1.31). Catalysed by 2-furoate---CoA ligase: PanNE5_37590.
- 2-Furoyl-CoA <=> S-(5-Hydroxy-2-furoyl)-CoA. 2-Furoyl-CoA + Acceptor + H2O <=> S-(5-Hydroxy-2-furoyl)-CoA + Reduced acceptor (R02987, EC 1.3.99.8). Catalysed by 2-furoyl-CoA dehydrogenase large subunit: cutL (PanNE5_37620); 2-furoyl-CoA dehydrogenase FAD binding subunit: cutM (PanNE5_37610); 2-furoyl-CoA dehydrogenase 2Fe-2S iron sulfur subunit: PanNE5_37600.
- 2-Oxoglutaryl-CoA <=> 2-Oxoglutarate. 2-Oxoglutaryl-CoA + H2O <=> 2-Oxoglutarate + CoA (R10210). Catalysed by 2-oxoglutaroyl-CoA hydrolase: PanNE5_37560.
- 5-Hydroxymethyl-2-furaldehyde <=> 2,5-Furandicarboxylate. 5-Hydroxymethyl-2-furaldehyde + 3 Oxygen + 2 H2O <=> 2,5-Furandicarboxylate + 3 Hydrogen peroxide (R10858, EC 1.1.3.47). Catalysed by 5-(hydroxymethyl)furfural/furfural oxidase: PanNE5_37670.
- 2,5-Furandicarboxylate <=> 2-Furoate. 2,5-Furandicarboxylate <=> 2-Furoate + CO2 (R10213). Catalysed by 2,5-furandicarboxylate decarboxylase 1: PanNE5_37580; 2,5-furandicarboxylate decarboxylase 2: ubiX_2 (PanNE5_37570).
- Oxamate <=> Ammonia + Oxalate. Oxamate + H2O <=> Oxalate + Ammonia (R11617, EC 3.5.1.126). Catalysed by oxamate amidohydrolase: PanNE5_35840.
- 3,24-Dioxocholest-4-en-26-oyl-CoA <=> 3-Oxochol-4-en-24-oyl-CoA. 3,24-Dioxocholest-4-en-26-oyl-CoA + CoA <=> 3-Oxochol-4-en-24-oyl-CoA + Propanoyl-CoA (R13467, EC 2.3.1.16). Catalysed by acetyl-CoA acyltransferase: PanNE5_05990.
- 3,22-Dioxochol-4-en-24-oyl-CoA <=> 3-Oxopregnene-20-carboxyl-CoA. 3,22-Dioxochol-4-en-24-oyl-CoA + CoA <=> 3-Oxopregnene-20-carboxyl-CoA + Acetyl-CoA (R13471, EC 2.3.1.16). Catalysed by acetyl-CoA acyltransferase: PanNE5_05990.
- 3-[(3aS,4S,5R,7aS)-5-Hydroxy-7a-methyl-1-oxooctahydro-1H-inden-4-yl]-3-oxopropanoyl-CoA <=> (3aS,4S,5R,7aS)-5-Hydroxy-7a-methyl-1-oxooctahydro-1H-indene-4-carboxyl-CoA + Acetyl-CoA. 3-[(3aS,4S,5R,7aS)-5-Hydroxy-7a-methyl-1-oxooctahydro-1H-inden-4-yl]-3-oxopropanoyl-CoA + CoA <=> (3aS,4S,5R,7aS)-5-Hydroxy-7a-methyl-1-oxooctahydro-1H-indene-4-carboxyl-CoA + Acetyl-CoA (R13479, EC 2.3.1.16). Catalysed by acetyl-CoA acyltransferase: PanNE5_05990.
- 9-Carboxy-6-methyl-3,7-dioxononanoyl-CoA <=> 7-Carboxy-4-methyl-5-oxoheptanoyl-CoA. 9-Carboxy-6-methyl-3,7-dioxononanoyl-CoA + CoA <=> 7-Carboxy-4-methyl-5-oxoheptanoyl-CoA + Acetyl-CoA (R13483, EC 2.3.1.16). Catalysed by acetyl-CoA acyltransferase: PanNE5_05990.
- 4-Nitrobenzoate <=> 4-Hydroxylaminobenzoate. 4-Nitrobenzoate + 2 NADPH + 2 H+ <=> 4-Hydroxylaminobenzoate + 2 NADP+ + H2O (R13557, EC 1.7.1.-). Catalysed by 4-nitrobenzoate reductase: PanNE5_40820.
- Triuret <=> 1-Carboxybiuret. Triuret + H2O <=> 1-Carboxybiuret + Ammonia (R13636, EC 3.5.2.-). Catalysed by triuret hydrolase: PanNE5_26170.

## Other genes on the map
- PanNE5_43280: CoA transferase [K01796; EC 5.1.99.4]
- fdx (PanNE5_42700): (GenBank) (2Fe-2S) ferredoxin [K04755]
- PanNE5_04670: crotonase [K18383; EC 4.1.2.61]

## Modules complete in this genome
- Pentose phosphate pathway, non-oxidative phase, fructose-6P => ribose-5P (M00007)
- Entner-Doudoroff pathway, glucose-6P => glyceraldehyde-3P + pyruvate (M00008)
- Assimilatory sulfate reduction, sulfate => H2S (M00176)
- Trans-cinnamate degradation, trans-cinnamate => acetyl-CoA (M00545)
- Assimilatory nitrate reduction, nitrate => ammonia (M00531)
- Benzoate degradation, benzoate => catechol / methylbenzoate => methylcatechol (M00551)
- Sulfur oxidation, SOX system, thiosulfate => sulfate (M00595)
- Catechol ortho-cleavage, catechol => 3-oxoadipate (M00568)
- CAM (Crassulacean acid metabolism), dark (M00168)
- Phthalate degradation, phthalate => protocatechuate (M00623)
- Salicylate degradation, salicylate => gentisate (M00638)
- Sulfide oxidation, sulfide => sulfur (M00985)
- Methylcitrate cycle (M00982)
